One subsystem of Path2Models BMID000000141510, a genome-scale metabolic model of Yersinia pestis (strain Pestoides F): 3 reactions and 3 genes.
The model assigns no subsystems; reactions are grouped by the KEGG pathway of their KEGG reaction, so a group may be only a fragment of its pathway. Arrows are two-way because the pipeline did not curate directions.

1. ATP:D-glucose 6-phosphotransferase, EC 2.7.1.1, 2.7.1.2
   H(+) + beta-D-glucose 6-phosphate(2-) + ADP ⇌ ATP + D-glucopyranose  (intracellular)
   Genes: YPDSF_2084

2. FMNH2:NADP+ oxidoreductase, EC 1.5.1.-, 1.5.1.29, 1.5.1.38, 1.5.1.39
   2 H(+) + flavin mononucleotide + NADPH ⇌ FMNH2 + NADP(+)  (intracellular)
   Genes: YPDSF_0230 or YPDSF_3388

3. FMNH2:NAD+ oxidoreductase, EC 1.5.1.-, 1.5.1.29, 1.5.1.39, 1.5.1.41, 1.5.1.42
   2 H(+) + NADH(2-) + flavin mononucleotide ⇌ FMNH2 + NAD(+)  (intracellular)
   Genes: YPDSF_3388 or YPDSF_0230

Genes: YPDSF_2084, YPDSF_0230, YPDSF_3388

Subsystem: Butirosin and neomycin biosynthesis